Model Exported from COBRA Toolbox (rangel10/tesis-repo): tRNA charging
Organism: Saccharomyces cerevisiae S288C
35 reactions and 37 genes.

1. Alanyl-tRNA synthetase, EC 6.1.1.7
   L-Alanine + ATP + TRNA(Ala) → L-Alanyl-tRNA(Ala) + AMP + Diphosphate  (cytoplasm)
   Genes: ALA1 [YOR335C]

2. Arginyl-tRNA synthetase, EC 6.1.1.19
   L-Arginine + ATP + TRNA(Arg) → AMP + L-Arginyl-tRNA(Arg) + Diphosphate  (cytoplasm)
   Genes: YDR341C

3. Arginyl tRNA synthetase  mitochondrial, EC 6.1.1.19
   L-Arginine + ATP + TRNA(Arg) → AMP + L-Arginyl-tRNA(Arg) + Diphosphate  (mitochondrion)
   Genes: MSR1 [YHR091C]

4. Asparaginyl-tRNA synthetase, EC 6.1.1.22
   L-Asparagine + ATP + TRNA Asn → AMP + L-Asparaginyl-tRNA(Asn) + Diphosphate  (cytoplasm)
   Genes: DED81 [YHR019C]

5. Asparaginyl tRNA synthetase  miotchondrial, EC 6.1.1.22
   L-Asparagine + ATP + TRNA Asn → AMP + L-Asparaginyl-tRNA(Asn) + Diphosphate  (mitochondrion)
   Genes: SLM5 [YCR024C]

6. Aspartyl-tRNA synthetase, EC 6.1.1.12, 6.1.1.23
   L-Aspartate + ATP + TRNA(Asp) → AMP + L-Aspartyl-tRNA(Asp) + Diphosphate  (cytoplasm)
   Genes: DPS1 [YLL018C]

7. Aspartyl tRNA synthetase  mitochondrial, EC 6.1.1.12, 6.1.1.23
   L-Aspartate + ATP + TRNA(Asp) → AMP + L-Aspartyl-tRNA(Asp) + Diphosphate  (mitochondrion)
   Genes: MSD1 [YPL104W]

8. Cysteinyl-tRNA synthetase, EC 6.1.1.15, 6.1.1.16
   ATP + L-Cysteine + TRNA(Cys) → AMP + L-Cysteinyl-tRNA(Cys) + Diphosphate  (cytoplasm)
   Genes: CRS1 [YNL247W]

9. Glutamyl-tRNA synthetase, EC 6.1.1, 6.1.1.17, 6.1.1.24
   ATP + L-Glutamate + TRNA (Glu) → AMP + L-Glutamyl-tRNA(Glu) + Diphosphate  (cytoplasm)
   Genes: GUS1 [YGL245W]

10. Glutamyl tRNA synthetase  mitochondrial, EC 6.1.1, 6.1.1.17, 6.1.1.24
   ATP + L-Glutamate + TRNA (Glu) → AMP + L-Glutamyl-tRNA(Glu) + Diphosphate  (mitochondrion)
   Genes: MSE1 [YOL033W]

11. Glycyl-tRNA synthetase, EC 6.1.1.14
   ATP + Glycine + TRNA(Gly) → AMP + Glycyl-tRNA(Gly) + Diphosphate  (cytoplasm)
   Genes: GRS1 [YBR121C] or GRS2 [YPR081C]

12. Glutaminyl-tRNA synthetase, EC 6.1.1.18
   ATP + L-Glutamine + TRNA(Gln) → AMP + L-Glutaminyl-tRNA(Gln) + Diphosphate  (cytoplasm)
   Genes: GLN4 [YOR168W]

13. Histidyl-tRNA synthetase, EC 6.1.1.21
   ATP + L-Histidine + TRNA(His) → AMP + L-Histidyl-tRNA(His) + Diphosphate  (cytoplasm)
   Genes: HTS1 [YPR033C]

14. Histidyl tRNA synthetase  mitochondrial, EC 6.1.1.21
   ATP + L-Histidine + TRNA(His) → AMP + L-Histidyl-tRNA(His) + Diphosphate  (mitochondrion)
   Genes: HTS1 [YPR033C]

15. Leucyl-tRNA synthetase, EC 6.1.1.4
   ATP + L-Leucine + TRNA(Leu) → AMP + L-Leucyl-tRNA(Leu) + Diphosphate  (cytoplasm)
   Genes: CDC60 [YPL160W]

16. Leucyl tRNA synthetase  mitochondrial, EC 6.1.1.4
   ATP + L-Leucine + TRNA(Leu) → AMP + L-Leucyl-tRNA(Leu) + Diphosphate  (mitochondrion)
   Genes: NAM2 [YLR382C]

17. Isoleucyl-tRNA synthetase, EC 6.1.1.5
   ATP + L-Isoleucine + TRNA(Ile) → AMP + L-Isoleucyl-tRNA(Ile) + Diphosphate  (cytoplasm)
   Genes: ILS1 [YBL076C]

18. Isoleucyl tRNA synthetase  mitochondrial, EC 6.1.1.5
   ATP + L-Isoleucine + TRNA(Ile) → AMP + L-Isoleucyl-tRNA(Ile) + Diphosphate  (mitochondrion)
   Genes: ISM1 [YPL040C]

19. Lysyl-tRNA synthetase, EC 6.1.1.6
   ATP + L-Lysine + TRNA(Lys) → AMP + L-Lysine-tRNA (Lys) + Diphosphate  (cytoplasm)
   Genes: KRS1 [YDR037W]

20. Lysyl tRNA synthetase  mitochondrial, EC 6.1.1.6
   ATP + L-Lysine + TRNA(Lys) → AMP + L-Lysine-tRNA (Lys) + Diphosphate  (mitochondrion)
   Genes: MSK1 [YNL073W]

21. Methionyl-tRNA synthetase, EC 6.1.1.10
   ATP + L-Methionine + TRNA(Met) → AMP + L-Methionyl-tRNA (Met) + Diphosphate  (cytoplasm)
   Genes: MES1 [YGR264C]

22. Methionyl tRNA synthetase  mitochondrial, EC 6.1.1.10
   ATP + L-Methionine + TRNA(Met) → AMP + L-Methionyl-tRNA (Met) + Diphosphate  (mitochondrion)
   Genes: MSM1 [YGR171C]

23. Methionyl tRNA formyltransferase  mitochondrial, EC 2.1.2.9
   10-Formyltetrahydrofolate + L-Methionyl-tRNA (Met) → N-Formylmethionyl-tRNA + H+ + 5,6,7,8-Tetrahydrofolate  (mitochondrion)
   Genes: FMT1 [YBL013W]

24. Phenylalanyl-tRNA synthetase, EC 6.1.1.20
   ATP + L-Phenylalanine + TRNA(Phe) → AMP + Diphosphate + L-Phenylalanyl-tRNA(Phe)  (cytoplasm)
   Genes: FRS2 [YFL022C] and FRS1 [YLR060W]

25. Phenylalanyl tRNA synthetase  mitochondrial, EC 6.1.1.20
   ATP + L-Phenylalanine + TRNA(Phe) → AMP + Diphosphate + L-Phenylalanyl-tRNA(Phe)  (mitochondrion)
   Genes: MSF1 [YPR047W]

26. Prolyl-tRNA synthetase, EC 6.1.1.15
   ATP + L-Proline + TRNA(Pro) → AMP + Diphosphate + L-Prolyl-tRNA(Pro)  (cytoplasm)
   Genes: AIM10 [YER087W] or YHR020W

27. Seryl-tRNA synthetase, EC 6.1.1.11
   ATP + TRNA(Ser) + L-Serine → AMP + Diphosphate + L-Seryl-tRNA(Ser)  (cytoplasm)
   Genes: DIA4 [YHR011W] or SES1 [YDR023W]

28. Threonyl-tRNA synthetase, EC 6.1.1.3
   ATP + L-Threonine + TRNA(Thr) → AMP + Diphosphate + L-Threonyl-tRNA(Thr)  (cytoplasm)
   Genes: THS1 [YIL078W]

29. Threonyl tRNA synthetase  mitochondrial, EC 6.1.1.3
   ATP + L-Threonine + TRNA(Thr) → AMP + Diphosphate + L-Threonyl-tRNA(Thr)  (mitochondrion)
   Genes: MST1 [YKL194C]

30. Valyl-tRNA synthetase, EC 6.1.1.9
   ATP + TRNA(Val) + L-Valine → AMP + Diphosphate + L-Valyl-tRNA(Val)  (cytoplasm)
   Genes: VAS1 [YGR094W]

31. Valyl tRNA synthetase  mitochondrial, EC 6.1.1.9
   ATP + TRNA(Val) + L-Valine → AMP + Diphosphate + L-Valyl-tRNA(Val)  (mitochondrion)
   Genes: VAS1 [YGR094W]

32. Tryptophanyl-tRNA synthetase, EC 6.1.1.2
   ATP + TRNA(Trp) + L-Tryptophan → AMP + Diphosphate + L-Tryptophanyl-tRNA(Trp)  (cytoplasm)
   Genes: WRS1 [YOL097C]

33. Tryptophanyl tRNA synthetase  mitochondrial, EC 6.1.1.2
   ATP + TRNA(Trp) + L-Tryptophan → AMP + Diphosphate + L-Tryptophanyl-tRNA(Trp)  (mitochondrion)
   Genes: MSW1 [YDR268W]

34. Tyrosyl-tRNA synthetase, EC 6.1.1.1
   ATP + TRNA(Tyr) + L-Tyrosine → AMP + Diphosphate + L-Tyrosyl-tRNA(Tyr)  (cytoplasm)
   Genes: TYS1 [YGR185C]

35. Tyrosyl tRNA synthetase  mitochondrial, EC 6.1.1.1
   ATP + TRNA(Tyr) + L-Tyrosine → AMP + Diphosphate + L-Tyrosyl-tRNA(Tyr)  (mitochondrion)
   Genes: MSY1 [YPL097W]